AGORA2 Parabacteroides distasonis CL09T03C24: Phenylalanine metabolism
Organism: Parabacteroides distasonis CL09T03C24
20 reactions and 24 genes.
Reactions are grouped by the subsystem they have in other AGORA2 strains.

1. 3-deoxy-D-arabino-heptulosonate 7-phosphate synthetase, EC 4.1.2.15
   D-Erythrose 4-phosphate + H2O + Phosphoenolpyruvate -> 2-Dehydro-3-deoxy-D-arabino-heptonate 7-phosphate + phosphate  (cytoplasm)
   Genes: HMPREF1059_RS19895 and unknown genes

2. 3-dehydroquinate synthase, EC 4.2.3.4
   2-Dehydro-3-deoxy-D-arabino-heptonate 7-phosphate -> 3-Dehydroquinate + phosphate  (cytoplasm)
   Genes: WP_005866899.1 or HMPREF1059_RS14315

3. 3-dehydroquinate dehydratase, irreversible, EC 4.2.1.10
   3-Dehydroquinate -> 3-Dehydroshikimate + H2O  (cytoplasm)
   Genes: HMPREF1059_RS04000 or WP_005859889.1

4. shikimate dehydrogenase, EC 1.1.1.25
   3-Dehydroshikimate + H+ + NADPH <-> NADP+ + Shikimate  (cytoplasm)
   Genes: HMPREF1059_RS08170 or WP_005864723.1

5. shikimate kinase, EC 2.7.1.71
   ATP + Shikimate -> ADP + H+ + Shikimate 5-phosphate  (cytoplasm)
   Genes: 999417.3.1287_1.peg

6. 3-phosphoshikimate 1-carboxyvinyltransferase, EC 2.5.1.19
   Phosphoenolpyruvate + Shikimate 5-phosphate <-> 5-O-(1-Carboxyvinyl)-3-phosphoshikimate + phosphate  (cytoplasm)
   Genes: 999417.3.944_6.peg

7. chorismate synthase, EC 4.2.3.5
   5-O-(1-Carboxyvinyl)-3-phosphoshikimate -> chorismate + phosphate  (cytoplasm)
   Genes: 999417.3.1495_9.peg

8. chorismate mutase, EC 5.4.99.5
   chorismate -> Prephenate  (cytoplasm)
   Genes: 999417.3.4079_10.peg

9. L-arogenate aminotransferase
   L-Arogenate + 2-Oxoglutarate <-> L-glutamate + Prephenate  (cytoplasm)
   Genes: WP_029257232.1

10. Phenylalanine Transaminase, EC 2.6.1.1, 2.6.1.42, 2.6.1.5, 2.6.1.57, 2.6.1.58, 2.6.1.9
   2-Oxoglutarate + L-phenylalanine <-> L-glutamate + keto-phenylpyruvate  (cytoplasm)
   Genes: 999417.3.1552_21.peg or 999417.3.17_21.peg or 999417.3.3469_21.peg or 999417.3.366_20.peg or 999417.3.4017_21.peg or 999417.3.4080_16_21.peg or 999417.3.4080_16_21.peg

11. indolepyruvate ferredoxin oxidoreductase (phenylpyvurate), EC 1.2.7.8
   CoA + Oxidized ferredoxin + H+ + keto-phenylpyruvate <-> CO2 + Reduced ferredoxin + phenylacetyl-CoA(4-)  (cytoplasm)

12. phenylacetate-CoA ligase, EC 6.2.1.30
   ATP + CoA + phenylacetate <-> AMP + phenylacetyl-CoA(4-) + Diphosphate  (cytoplasm)

13. Phenylpyruvate decarboxylase
   H+ + keto-phenylpyruvate -> CO2 + phenylacetaldehyde  (cytoplasm)
   Genes: FQN59_RS21210 [WP_005862319.1]

14. Phenylpyruvate:Oxygen Oxidoreductase (Hydroxylating, Decarboxylating), EC 1.13.11.27
   O2 + keto-phenylpyruvate -> 2-Hydroxyphenylacetate + CO2  (cytoplasm)
   Genes: HMPREF1059_RS06680 or HMPREF1059_RS06680

15. L-arogenate:2-oxoglutarate aminotransferase, EC 2.6.1.57
   L-Arogenate + Oxaloacetate <-> L-aspartate + Prephenate  (cytoplasm)
   Genes: 999417.3.1552_21.peg or 999417.3.17_21.peg or 999417.3.3469_21.peg or 999417.3.366_20.peg or 999417.3.4017_21.peg or 999417.3.4080_16_21.peg or 999417.3.4080_16_21.peg

16. prephenate dehydratase, EC 4.2.1.51
   H+ + Prephenate -> CO2 + H2O + keto-phenylpyruvate  (cytoplasm)
   Genes: 999417.3.4081_13.peg

17. 2-hydroxy-6-ketonona-2,4-dienedioic acid hydrolase, EC 3.7.1.-
   H2O + 2-Hydroxy-6-oxonona-2,4-diene-1,9-dioate -> H+ + 2-Oxopent-4-enoate + Succinate  (cytoplasm)
   Genes: HMPREF1059_RS00970

18. 2-hydroxy-6-ketononotrienedioate hydrolase, EC 3.7.1.14
   H2O + 2-hydroxy-6-ketononatrienedioate -> Fumarate + H+ + 2-Oxopent-4-enoate  (cytoplasm)
   Genes: HMPREF1059_RS00970

19. phenylacrylic acid decarboxylase
   trans-4-coumarate + H+ <-> 4-Vinylphenol + CO2  (cytoplasm)
   Genes: FQN59_RS21210 [WP_005862319.1]

20. L-Phenylalanine ammonia-lyase
   L-phenylalanine <-> trans-Cinnamate + Ammonium  (cytoplasm)
   Genes: HMPREF1059_RS18045 or WP_005867816.1

Genes: 999417.3.4079_10.peg, 999417.3.1495_9.peg, HMPREF1059_RS19895, WP_005866899.1, HMPREF1059_RS14315, HMPREF1059_RS04000, WP_005859889.1, HMPREF1059_RS00970, WP_029257232.1, 999417.3.1552_21.peg, 999417.3.17_21.peg, 999417.3.3469_21.peg, 999417.3.366_20.peg, 999417.3.4017_21.peg, 999417.3.4080_16_21.peg, FQN59_RS21210, 999417.3.4081_13.peg, HMPREF1059_RS06680, 999417.3.944_6.peg, HMPREF1059_RS18045, WP_005867816.1, HMPREF1059_RS08170, WP_005864723.1, 999417.3.1287_1.peg